Thiamine metabolism in Streptococcus suis SC84
Subsystem of 568813.3 (emmamglass/PATHGENN), a genome-scale metabolic model of Streptococcus suis SC84. It holds 7 reactions and 7 genes.
The model file names no subsystems; reactions are grouped by the subsystem or pathway that their identifiers have in BiGG, VMH, KEGG or MetaCyc, so a group may be only a fragment of its pathway.
Gene identifiers with a prefix, such as ssb:SSUBM407_1146, appear to be sequence matches in KEGG and can belong to other species.

- Toxopyrimidine + ATP <-> ADP + H+ + 4-Amino-5-phosphomethyl-2-methylpyrimidine in the cytosol. Hydroxymethylpyrimidine Kinase (Phosphorylating) (EC 2.7.1.49), encoded by ssb:SSUBM407_1146.
- 4-Amino-5-phosphomethyl-2-methylpyrimidine + ATP <-> ADP + 4-Amino-2-methyl-5-diphosphomethylpyrimidine in the cytosol. Hydroxymethylpyrimidine Phosphokinase (EC 2.7.4.7), encoded by ssb:SSUBM407_1146.
- 4-Methyl-5--2-phosphoethyl-thiazole + 4-Amino-2-methyl-5-diphosphomethylpyrimidine + H+ <-> Thiamine phosphate + PPi in the cytosol. Tmp-Ppase (EC 2.5.1.3), encoded by sxl:SXYLSMQ121_0825 or ssus:NJAUSS_0786.
- H2O + Thiamine phosphate -> Thiamin + Phosphate + H+ in the cytosol. Rxnqt-4191.D (EC 3.1.3.-, 3.1.3.100, 3.1.3.2), encoded by ssb:SSUBM407_1856 or psuu:Psuf_007680.
- ATP + Thiamin <-> AMP + TPP + H+ in the cytosol. Thiamine Pyrophosphokinase (EC 2.7.6.2), encoded by ssb:SSUBM407_1854.
- TPP + H2O <-> Phosphate + H+ + Thiamine phosphate in the cytosol. Thiamin Diphosphate Phosphohydrolase (EC 3.6.1.15), encoded by ssb:SSUBM407_1856 or psuu:Psuf_007680.
- 4-Methyl-5--2-hydroxyethyl-thiazole + ATP <-> ADP + H+ + 4-Methyl-5--2-phosphoethyl-thiazole in the cytosol. Hydroxyethylthiazole Kinase (EC 2.7.1.50), encoded by ssb:SSUBM407_1145.

Genes: sxl:SXYLSMQ121_0825, ssus:NJAUSS_0786, ssb:SSUBM407_1856, psuu:Psuf_007680, ssb:SSUBM407_1146, ssb:SSUBM407_1145, ssb:SSUBM407_1854